One subsystem of PS_DRAM_gapfilled_D-Glucose (NJPBioInfoProjects/bf768_final_project_psimiae_database), a genome-scale metabolic model of an organism or community that the file does not name: 12 reactions and 11 genes.
The model file names no subsystems; reactions are grouped by the subsystem or pathway that their identifiers have in BiGG, VMH, KEGG or MetaCyc, so a group may be only a fragment of its pathway.

1. 5-Methylthio-5-deoxy-D-ribose-1-phosphate ketol-isomerase, EC 5.3.1.23
   methylthioribose-1-phosphate <=> methylthioribulose-1-phosphate  (cytosol)
   Genes: GCF_000698265.1_ASM69826v1_genomic.fna_assembly_NZ_CP007637.1_1599_CDS or GCF_000698265.1_ASM69826v1_genomic.fna_assembly_NZ_CP007637.1_1599_CDS

2. D-cysteine sulfide-lyase (deaminating; pyruvate-forming), EC 4.4.1.15
   H2O + D-Cysteine <=> NH3 + Pyruvate + H+ + H2S  (cytosol)
   Genes: GCF_000698265.1_ASM69826v1_genomic.fna_assembly_NZ_CP007637.1_218_CDS

3. O3-acetyl-L-serine:hydrogen-sulfide 2-amino-2-carboxyethyltransferase, EC 2.5.1.65, 2.5.1.47
   H2S + O-Acetyl-L-serine => Acetate + L-Cysteine  (cytosol)
   Genes: GCF_000698265.1_ASM69826v1_genomic.fna_assembly_NZ_CP007637.1_1478_CDS

4. L-Cysteine hydrogen-sulfide-lyase (deaminating; pyruvate-forming), EC 4.4.1.8, 4.4.1.28, 4.4.1.1, 4.1.99.1
   H2O + L-Cysteine => NH3 + Pyruvate + H+ + H2S  (cytosol)
   Genes: GCF_000698265.1_ASM69826v1_genomic.fna_assembly_NZ_CP007637.1_2566_CDS

5. L-Cysteine:2-oxoglutarate aminotransferase, EC 2.6.1.3, 2.6.1.1
   2-Oxoglutarate + L-Cysteine <=> L-Glutamate + Mercaptopyruvate  (cytosol)
   Genes: GCF_000698265.1_ASM69826v1_genomic.fna_assembly_NZ_CP007637.1_3932_CDS and GCF_000698265.1_ASM69826v1_genomic.fna_assembly_NZ_CP007637.1_3757_CDS

6. 2-hydroxy-5-(methylthio)-3-oxopent-1-enyl phosphate phosphohydrolase, EC 3.1.3.87, 3.1.3.77
   H2O + 2-Hydroxy-3-keto-5-methylthiopentenyl-1-phosphate => Phosphate + 1,2-dihydroxy-3-keto-5-methylthiopentene  (cytosol)
   Genes: GCF_000698265.1_ASM69826v1_genomic.fna_assembly_NZ_CP007637.1_1083_CDS

7. 2-Amino-3-mercaptopropionic acid racemase, EC 5.1.1.10
   D-Cysteine => L-Cysteine  (cytosol)

8. 5-Methyltetrahydropteroyltri-L-glutamate:L-homocysteine S-methyltransferase, EC 2.1.1.14
   Homocysteine + 5-Methyltetrahydropteroyltri-L-glutamate <=> L-Methionine + Tetrahydropteroyltri-L-glutamate  (cytosol)
   Genes: GCF_000698265.1_ASM69826v1_genomic.fna_assembly_NZ_CP007637.1_3708_CDS

9. ATP:L-methionine S-adenosyltransferase, EC 2.5.1.6
   H2O + ATP + L-Methionine => Phosphate + PPi + S-Adenosyl-L-methionine + H+  (cytosol)
   Genes: GCF_000698265.1_ASM69826v1_genomic.fna_assembly_NZ_CP007637.1_5226_CDS

10. L-methionine methanethiol-lyase (deaminating;2-oxobutanoate-forming), EC 4.4.1.11
   H2O + L-Methionine <=> NH3 + 2-Oxobutyrate + MTTL  (cytosol)
   Genes: GCF_000698265.1_ASM69826v1_genomic.fna_assembly_NZ_CP007637.1_2316_CDS

11. 5-Methyltetrahydrofolate:L-homocysteine S-methyltransferase, EC 2.1.1.13
   Homocysteine + 5-Methyltetrahydrofolate <=> L-Methionine + Tetrahydrofolate  (cytosol)
   Genes: GCF_000698265.1_ASM69826v1_genomic.fna_assembly_NZ_CP007637.1_2433_CDS

12. S-Adenosyl-L-methionine:L-homocysteine S-methyltransferase, EC 2.1.1.10
   S-Adenosyl-homocysteine + L-Methionine + H+ => Homocysteine + S-Adenosyl-L-methionine  (cytosol)

Subsystem: Cysteine and methionine metabolism